EMBL GEMs Acidipropionibacterium jensenii DSM 20535: Amino acids and related molecules
Organism: Acidipropionibacterium jensenii DSM 20535
4 reactions and 2 genes.
The model file names no subsystems; reactions are grouped by the subsystem or pathway that their identifiers have in BiGG, VMH, KEGG or MetaCyc, so a group may be only a fragment of its pathway.

1. 3 hydroxyisobutyrate dehydrogenase (HIBD)
   NAD+ + 3-Hydroxy-2-methylpropanoate => H+ + NADH + 2R 2 Methyl 3 oxopropanoate  (cytosol)

2. Methylmalonate semialdehyde dehydrogenase  acylating (MMSDHir)
   CoA + NAD+ + S Methylmalonate semialdehyde => CO2 + NADH + Propanoyl-CoA  (cytosol)
   Genes: WP_028702011.1

3. Ornithine carbamoyltransferase (OCBT_1), EC 2.1.3.3
   Carbamoyl phosphate + L Ornithine <=> L-Citrulline + H+ + Phosphate  (cytosol)

4. Ornithine transaminase (ORNTA_1), EC 2.6.1.13
   2-Oxoglutarate + L Ornithine => L-Glutamate + L-Glutamate 5-semialdehyde  (cytosol)
   Genes: WP_028702484.1